Oxidative Phosphorylation in Campylobacter gracilis
Subsystem of KBase model GCF_001190745.1, a genome-scale metabolic model of Campylobacter gracilis. It holds 11 reactions and 25 genes.
The model file names no subsystems; reactions are grouped by the subsystem or pathway that their identifiers have in BiGG, VMH, KEGG or MetaCyc, so a group may be only a fragment of its pathway.

1. hydrogenase (ubiquinone-8: 2 protons), EC 1.18.99.1
   2 H+ [cytosol] + H2 [cytosol] + Ubiquinone-8 [cytosol] -> 2 H+ [extracellular space] + Ubiquinol-8 [cytosol]
   Genes: CGRAC_RS04540 and CGRAC_RS04570 and CGRAC_RS04565 and CGRAC_RS09515 and CGRAC_RS04545

2. succinate dehyrdogenase
   FADH2 + Ubiquinone-8 -> FAD + H+ + Ubiquinol-8  (cytosol)
   Genes: CGRAC_RS04040 and CGRAC_RS05995 and CGRAC_RS04045 and CGRAC_RS05990

3. Trimethylamine N-oxide reductase (menaquinol 8)
   H+ + (CH3)3NO + Menaquinol 8 <-> H2O + (CH3)3N + Menaquinone 8  (cytosol)
   Genes: CGRAC_RS03405

4. Trimethylamine N-oxide reductase (demethylmenaquinol 8)
   H+ + (CH3)3NO + 2-Demethylmenaquinol 8 <-> H2O + (CH3)3N + 2-Demethylmenaquinone 8  (cytosol)
   Genes: CGRAC_RS03405

5. Trimethylamine N-oxide reductase (demethylmenaquinol 8)
   H+ [cytosol] + (CH3)3NO [cytosol] + 2-Demethylmenaquinol 8 [extracellular space] <-> H2O [cytosol] + (CH3)3N [cytosol] + 2-Demethylmenaquinone 8 [extracellular space]
   Genes: CGRAC_RS00125 or (CGRAC_RS10460 and CGRAC_RS00070 and CGRAC_RS06285)

6. Trimethylamine N-oxide reductase (menaquinol 8)
   H+ [cytosol] + (CH3)3NO [cytosol] + Menaquinol 8 [extracellular space] <-> H2O [cytosol] + (CH3)3N [cytosol] + Menaquinone 8 [extracellular space]
   Genes: CGRAC_RS00125 or (CGRAC_RS06285 and CGRAC_RS00070 and CGRAC_RS10460)

7. Dimethyl sulfoxide reductase (Demethylmenaquinol 8)
   DMSO + 2-Demethylmenaquinol 8 <-> H2O + Methyl sulfide + 2-Demethylmenaquinone 8  (cytosol)
   Genes: CGRAC_RS03405

8. Dimethyl sulfoxide reductase (Menaquinol 8)
   DMSO + Menaquinol 8 <-> H2O + Methyl sulfide + Menaquinone 8  (cytosol)
   Genes: CGRAC_RS03405

9. Nitrate reductase (Menaquinol-8)
   2 H+ [cytosol] + Nitrate [cytosol] + Menaquinol 8 [cytosol] <-> H2O [cytosol] + 2 H+ [extracellular space] + Nitrite [cytosol] + Menaquinone 8 [cytosol]
   Genes: CGRAC_RS07020 or CGRAC_RS07030

10. Nitrate reductase (Ubiquinol-8), EC 1.7.99.4
   2 H+ [cytosol] + Nitrate [cytosol] + Ubiquinol-8 [cytosol] -> H2O [cytosol] + 2 H+ [extracellular space] + Nitrite [cytosol] + Ubiquinone-8 [cytosol]
   Genes: CGRAC_RS07020 or CGRAC_RS07030 or (CGRAC_RS10260 and CGRAC_RS10275 and CGRAC_RS07040 and CGRAC_RS07045 and CGRAC_RS07035)

11. cytochrome oxidase bd (menaquinol-8: 2 protons)
   0.5 O2 [cytosol] + 2 H+ [cytosol] + Menaquinol 8 [cytosol] -> H2O [cytosol] + 2 H+ [extracellular space] + Menaquinone 8 [cytosol]
   Genes: CGRAC_RS08465 or CGRAC_RS09515 or CGRAC_RS08460 or CGRAC_RS09510 or CGRAC_RS05985

Genes: CGRAC_RS04540, CGRAC_RS04570, CGRAC_RS04565, CGRAC_RS09515, CGRAC_RS04545, CGRAC_RS04040, CGRAC_RS05995, CGRAC_RS04045, CGRAC_RS05990, CGRAC_RS03405, CGRAC_RS07020, CGRAC_RS07030, CGRAC_RS00125, CGRAC_RS10460, CGRAC_RS00070, CGRAC_RS06285, CGRAC_RS10260, CGRAC_RS10275, CGRAC_RS07040, CGRAC_RS07045, CGRAC_RS07035, CGRAC_RS08465, CGRAC_RS08460, CGRAC_RS09510, CGRAC_RS05985